Pathway: Biosynthesis of secondary metabolites - Phaseolus vulgaris (common bean) (part 2 of 6)
KEGG pathway pvu01110
Organism: Phaseolus vulgaris (common bean) (Eukaryotes > Plants > Eudicots > Pea family)
Derived from the reference map by orthology, which does not show that the pathway is active here.

[Phylloquinone biosynthesis, chorismate (+ phytyl-PP) => phylloquinol (module M00932, complete in this genome)]
4. (1R,6R)-6-Hydroxy-2-succinylcyclohexa-2,4-diene-1-carboxylate <=> 2-Succinylbenzoate. 2-Succinylbenzoate + H2O <=> (1R,6R)-6-Hydroxy-2-succinylcyclohexa-2,4-diene-1-carboxylate (R04031, EC 4.2.1.113). Catalysed by isochorismate synthase / 2-succinyl-5-enolpyruvyl-6-hydroxy-3-cyclohexene-1-carboxylate synthase / 2-succinyl-6-hydroxy-2,4-cyclohexadiene-1-carboxylate synthase / o-succinylbenzoate synthase: PHYLLO.
5. 2-Succinylbenzoate <=> 2-Succinylbenzoyl-CoA. ATP + 2-Succinylbenzoate + CoA <=> AMP + Diphosphate + 2-Succinylbenzoyl-CoA (R04030, EC 6.2.1.26). Catalysed by o-succinylbenzoate---CoA ligase: AAE14 (137832024).
6. 2-Succinylbenzoyl-CoA <=> 1,4-Dihydroxy-2-naphthoyl-CoA. 2-Succinylbenzoyl-CoA <=> 1,4-Dihydroxy-2-naphthoyl-CoA + H2O (R07263, EC 4.1.3.36). Catalysed by naphthoate synthase: ECHID (137806553).
7. 1,4-Dihydroxy-2-naphthoyl-CoA <=> 1,4-Dihydroxy-2-naphthoate. 1,4-Dihydroxy-2-naphthoyl-CoA + H2O <=> 1,4-Dihydroxy-2-naphthoate + CoA (R07262, EC 3.1.2.28). Catalysed by 1,4-dihydroxy-2-naphthoyl-CoA hydrolase: 137820796, 137825823.
8. 1,4-Dihydroxy-2-naphthoate => 2-Carboxy-1,4-naphthoquinone. Reaction R12254. No gene is listed for this step.
9. 2-Carboxy-1,4-naphthoquinone + Phytyl diphosphate <=> 2-Phytyl-1,4-naphthoquinone. Phytyl diphosphate + 2-Carboxy-1,4-naphthoquinone <=> 2-Phytyl-1,4-naphthoquinone + Diphosphate + CO2 (R12255, EC 2.5.1.130). Catalysed by 2-carboxy-1,4-naphthoquinone phytyltransferase: ABC4 (137811871).
10. 2-Phytyl-1,4-naphthoquinone <=> Demethylphylloquinol. 2-Phytyl-1,4-naphthoquinone + NADPH + H+ <=> Demethylphylloquinol + NADP+ (R11061, EC 1.6.5.12). Catalysed by demethylphylloquinone reductase: NDC1 (137812511).
11. Demethylphylloquinol <=> Phylloquinol. Demethylphylloquinol + S-Adenosyl-L-methionine <=> Phylloquinol + S-Adenosyl-L-homocysteine (R04994, EC 2.1.1.329). Catalysed by demethylphylloquinol methyltransferase: MENG (137810554).

[Riboflavin biosynthesis, plants and bacteria, GTP => riboflavin/FMN/FAD (module M00125, complete in this genome)]
1. GTP <=> 2,5-Diamino-6-(5-phospho-D-ribosylamino)pyrimidin-4(3H)-one. GTP + 4 H2O <=> Formate + 2,5-Diamino-6-(5-phospho-D-ribosylamino)pyrimidin-4(3H)-one + 2 Orthophosphate (R00425, EC 3.5.4.25). Catalysed by 3,4-dihydroxy 2-butanone 4-phosphate synthase / GTP cyclohydrolase II: 137809793, 137811873, RIBA3 (137817010), 137832768.
2. 2,5-Diamino-6-(5-phospho-D-ribosylamino)pyrimidin-4(3H)-one <=> 5-Amino-6-(5'-phosphoribosylamino)uracil. 2,5-Diamino-6-(5-phospho-D-ribosylamino)pyrimidin-4(3H)-one + H2O <=> 5-Amino-6-(5'-phosphoribosylamino)uracil + Ammonia (R03459, EC 3.5.4.26). Catalysed by diaminohydroxyphosphoribosylaminopyrimidine deaminase / 5-amino-6-(5-phosphoribosylamino)uracil reductase: 137819021, 137824174.
3. 5-Amino-6-(5'-phosphoribosylamino)uracil <=> 5-Amino-6-(5'-phospho-D-ribitylamino)uracil. 5-Amino-6-(5'-phospho-D-ribitylamino)uracil + NADP+ <=> 5-Amino-6-(5'-phosphoribosylamino)uracil + NADPH + H+ (R03458, EC 1.1.1.193). Catalysed by diaminohydroxyphosphoribosylaminopyrimidine deaminase / 5-amino-6-(5-phosphoribosylamino)uracil reductase: 137819021, 137824174.
4. 5-Amino-6-(5'-phospho-D-ribitylamino)uracil <=> 5-Amino-6-(1-D-ribitylamino)uracil. 5-Amino-6-(5'-phospho-D-ribitylamino)uracil + H2O <=> 5-Amino-6-(1-D-ribitylamino)uracil + Orthophosphate (R07280, EC 3.1.3.104). Catalysed by FMN hydrolase / 5-amino-6-(5-phospho-D-ribitylamino)uracil phosphatase: FHY1 (137826331); 5-amino-6-(5-phospho-D-ribitylamino)uracil phosphatase: 137812631.
5. New starting compound: D-Ribulose 5-phosphate <=> L-3,4-Dihydroxybutan-2-one 4-phosphate. D-Ribulose 5-phosphate <=> L-3,4-Dihydroxybutan-2-one 4-phosphate + Formate (R07281, EC 4.1.99.12). Catalysed by 3,4-dihydroxy 2-butanone 4-phosphate synthase / GTP cyclohydrolase II: 137809793, 137811873, RIBA3, 137832768.
6. 5-Amino-6-(1-D-ribitylamino)uracil + L-3,4-Dihydroxybutan-2-one 4-phosphate <=> 6,7-Dimethyl-8-(D-ribityl)lumazine. 5-Amino-6-(1-D-ribitylamino)uracil + L-3,4-Dihydroxybutan-2-one 4-phosphate <=> 6,7-Dimethyl-8-(D-ribityl)lumazine + 2 H2O + Orthophosphate (R04457, EC 2.5.1.78). Catalysed by 6,7-dimethyl-8-ribityllumazine synthase: COS1 (137811704).
7. 6,7-Dimethyl-8-(D-ribityl)lumazine <=> Riboflavin. 2 6,7-Dimethyl-8-(D-ribityl)lumazine <=> Riboflavin + 5-Amino-6-(1-D-ribitylamino)uracil (R00066, EC 2.5.1.9). Catalysed by riboflavin synthase: 137823946.
8. Riboflavin <=> FMN. ATP + Riboflavin <=> ADP + FMN (R00549, EC 2.7.1.26). Catalysed by riboflavin kinase / FMN hydrolase: FMN/FHY (137811974), 137835397.
9. FMN <=> FAD. ATP + FMN <=> Diphosphate + FAD (R00161, EC 2.7.7.2). Catalysed by FAD synthetase: 137830174.

[C5 isoprenoid biosynthesis, non-mevalonate pathway (module M00096, complete in this genome)]
1. D-Glyceraldehyde 3-phosphate + Pyruvate <=> 1-Deoxy-D-xylulose 5-phosphate. Pyruvate + D-Glyceraldehyde 3-phosphate <=> 1-Deoxy-D-xylulose 5-phosphate + CO2 (R05636, EC 2.2.1.7). Catalysed by 1-deoxy-D-xylulose-5-phosphate synthase: 137806938, 137807368, 137808703, 137808704, DXPS3 (137821146), 137832332.
2. 1-Deoxy-D-xylulose 5-phosphate <=> 2-C-Methyl-D-erythritol 4-phosphate. 2-C-Methyl-D-erythritol 4-phosphate + NADP+ <=> 1-Deoxy-D-xylulose 5-phosphate + NADPH + H+ (R05688, EC 1.1.1.267). Catalysed by 1-deoxy-D-xylulose-5-phosphate reductoisomerase: DXR (137807867), 137819546.
3. 2-C-Methyl-D-erythritol 4-phosphate <=> 4-(Cytidine 5'-diphospho)-2-C-methyl-D-erythritol. 2-C-Methyl-D-erythritol 4-phosphate + CTP <=> 4-(Cytidine 5'-diphospho)-2-C-methyl-D-erythritol + Diphosphate (R05633, EC 2.7.7.60). Catalysed by 2-C-methyl-D-erythritol 4-phosphate cytidylyltransferase: 137806866.
4. 4-(Cytidine 5'-diphospho)-2-C-methyl-D-erythritol <=> 2-Phospho-4-(cytidine 5'-diphospho)-2-C-methyl-D-erythritol. 4-(Cytidine 5'-diphospho)-2-C-methyl-D-erythritol + ATP <=> 2-Phospho-4-(cytidine 5'-diphospho)-2-C-methyl-D-erythritol + ADP (R05634, EC 2.7.1.148). Catalysed by 4-diphosphocytidyl-2-C-methyl-D-erythritol kinase: CDPMEK (137830963).
5. 2-Phospho-4-(cytidine 5'-diphospho)-2-C-methyl-D-erythritol <=> 2-C-Methyl-D-erythritol 2,4-cyclodiphosphate. 2-Phospho-4-(cytidine 5'-diphospho)-2-C-methyl-D-erythritol <=> 2-C-Methyl-D-erythritol 2,4-cyclodiphosphate + CMP (R05637, EC 4.6.1.12). Catalysed by 2-C-methyl-D-erythritol 2,4-cyclodiphosphate synthase: ISPF (137811439).
6. 2-C-Methyl-D-erythritol 2,4-cyclodiphosphate <=> 1-Hydroxy-2-methyl-2-butenyl 4-diphosphate. 2-C-Methyl-D-erythritol 2,4-cyclodiphosphate + 2 Reduced ferredoxin <=> 1-Hydroxy-2-methyl-2-butenyl 4-diphosphate + H2O + 2 Oxidized ferredoxin (R08689, EC 1.17.7.1). Catalysed by (E)-4-hydroxy-3-methylbut-2-enyl-diphosphate synthase: HDS (137835735). Alternatively: 1-Hydroxy-2-methyl-2-butenyl 4-diphosphate + H2O + Oxidized flavodoxin <=> 2-C-Methyl-D-erythritol 2,4-cyclodiphosphate + Reduced flavodoxin (R10859, EC 1.17.7.3). Catalysed by (E)-4-hydroxy-3-methylbut-2-enyl-diphosphate synthase: HDS.
7. 1-Hydroxy-2-methyl-2-butenyl 4-diphosphate <=> Isopentenyl diphosphate. 1-Hydroxy-2-methyl-2-butenyl 4-diphosphate + 2 Reduced ferredoxin + 2 H+ <=> Isopentenyl diphosphate + 2 Oxidized ferredoxin + H2O (R05884, EC 1.17.7.4). Catalysed by 4-hydroxy-3-methylbut-2-en-1-yl diphosphate reductase: HDR (137833067).
8. Isopentenyl diphosphate <=> Dimethylallyl diphosphate (R01123, EC 5.3.3.2). Catalysed by isopentenyl-diphosphate Delta-isomerase: 137824084.

[Lysine biosynthesis, DAP aminotransferase pathway, aspartate => lysine (module M00527, complete in this genome)]
1. L-Aspartate <=> 4-Phospho-L-aspartate. ATP + L-Aspartate <=> ADP + 4-Phospho-L-aspartate (R00480, EC 2.7.2.4). Catalysed by aspartate kinase: 137837254; bifunctional aspartokinase / homoserine dehydrogenase 1: 137815289, 137836180.
2. 4-Phospho-L-aspartate <=> L-Aspartate 4-semialdehyde. L-Aspartate 4-semialdehyde + Orthophosphate + NADP+ <=> 4-Phospho-L-aspartate + NADPH + H+ (R02291, EC 1.2.1.11). Catalysed by aspartate-semialdehyde dehydrogenase: 137812977.
3. L-Aspartate 4-semialdehyde <=> (2S,4S)-4-Hydroxy-2,3,4,5-tetrahydrodipicolinate. L-Aspartate 4-semialdehyde + Pyruvate <=> (2S,4S)-4-Hydroxy-2,3,4,5-tetrahydrodipicolinate + H2O (R10147, EC 4.3.3.7). Catalysed by 4-hydroxy-tetrahydrodipicolinate synthase: 137819066, DHDPS2 (137823648).
4. (2S,4S)-4-Hydroxy-2,3,4,5-tetrahydrodipicolinate <=> 2,3,4,5-Tetrahydrodipicolinate. 2,3,4,5-Tetrahydrodipicolinate + NAD+ + H2O <=> (2S,4S)-4-Hydroxy-2,3,4,5-tetrahydrodipicolinate + NADH + H+ (R04198, EC 1.17.1.8). Catalysed by 4-hydroxy-tetrahydrodipicolinate reductase: 137816302, 137817421, 137819109. Alternatively: 2,3,4,5-Tetrahydrodipicolinate + NADP+ + H2O <=> (2S,4S)-4-Hydroxy-2,3,4,5-tetrahydrodipicolinate + NADPH + H+ (R04199, EC 1.17.1.8). Catalysed by 4-hydroxy-tetrahydrodipicolinate reductase: 137816302, 137817421, 137819109.
5. 2,3,4,5-Tetrahydrodipicolinate <=> LL-2,6-Diaminoheptanedioate. LL-2,6-Diaminoheptanedioate + 2-Oxoglutarate <=> 2,3,4,5-Tetrahydrodipicolinate + L-Glutamate + H2O (R07613, EC 2.6.1.83). Catalysed by LL-diaminopimelate aminotransferase: AGD2 (137811930), 137826581.
6. LL-2,6-Diaminoheptanedioate <=> meso-2,6-Diaminoheptanedioate (R02735, EC 5.1.1.7). Catalysed by diaminopimelate epimerase: 137814388.
7. meso-2,6-Diaminoheptanedioate <=> L-Lysine. meso-2,6-Diaminoheptanedioate <=> L-Lysine + CO2 (R00451, EC 4.1.1.20). Catalysed by diaminopimelate decarboxylase: 137814453.

[Ascorbate biosynthesis, plants, fructose-6P => ascorbate (module M00114, complete in this genome)]
1. D-Fructose 6-phosphate <=> D-Mannose 6-phosphate. D-Mannose 6-phosphate <=> D-Fructose 6-phosphate (R00772, EC 5.3.1.8). Catalysed by mannose-6-phosphate isomerase: 137827294.
2. D-Mannose 6-phosphate <=> D-Mannose 1-phosphate (R01818, EC 5.4.2.8). Catalysed by phosphomannomutase: PMM (137823474).
3. D-Mannose 1-phosphate <=> GDP-mannose. GTP + D-Mannose 1-phosphate <=> Diphosphate + GDP-mannose (R00885, EC 2.7.7.13). Catalysed by mannose-1-phosphate guanylyltransferase: 137815018, 137820814, 137823916, 137836836.
4. GDP-mannose <=> GDP-L-galactose (R00889, EC 5.1.3.18). Catalysed by GDP-D-mannose 3', 5'-epimerase: 137829918, GME (137831802).
5. GDP-L-galactose <=> beta-L-Galactose 1-phosphate. GDP-L-galactose + D-Mannose 1-phosphate <=> beta-L-Galactose 1-phosphate + GDP-mannose (R07678, EC 2.7.7.69). Catalysed by GDP-L-galactose phosphorylase: VTC5 (137823646), 137831256.
6. beta-L-Galactose 1-phosphate <=> L-Galactose. beta-L-Galactose 1-phosphate + H2O <=> L-Galactose + Orthophosphate (R07674, EC 3.1.3.93). Catalysed by inositol-phosphate phosphatase / L-galactose 1-phosphate phosphatase: VTC4 (137806762), 137832165; inositol-phosphate phosphatase / L-galactose 1-phosphate phosphatase / histidinol-phosphatase: IMPL2.
7. L-Galactose <=> L-Galactono-1,4-lactone. L-Galactose + NAD+ <=> L-Galactono-1,4-lactone + NADH + H+ (R07675, EC 1.1.1.316). Catalysed by L-galactose dehydrogenase: 137811924.
8. L-Galactono-1,4-lactone <=> Ascorbate. L-Galactono-1,4-lactone + 2 Ferricytochrome c <=> Ascorbate + 2 Ferrocytochrome c + 2 H+ (R00640, EC 1.3.2.3). Catalysed by L-galactono-1,4-lactone dehydrogenase: GLDH (137830507).

[Gibberellin A12 biosynthesis, plants, GAPP => GA12 (module M00927, complete in this genome)]
1. Geranylgeranyl diphosphate <=> ent-Copalyl diphosphate (R02068, EC 5.5.1.13). Catalysed by ent-copalyl diphosphate synthase: 137814221, 137816035.
2. ent-Copalyl diphosphate <=> ent-Kaurene. ent-Copalyl diphosphate <=> ent-Kaurene + Diphosphate (R05092, EC 4.2.3.19). Catalysed by ent-kaurene synthase: GA2 (137834975).
3. ent-Kaurene <=> Kaur-16-en-18-ol. ent-Kaurene + [Reduced NADPH---hemoprotein reductase] + Oxygen <=> Kaur-16-en-18-ol + [Oxidized NADPH---hemoprotein reductase] + H2O (R06291, EC 1.14.14.86). Catalysed by ent-kaurene oxidase: GA3 (137836093).
4. Kaur-16-en-18-ol <=> Kaur-16-en-18-al. Kaur-16-en-18-ol + [Reduced NADPH---hemoprotein reductase] + Oxygen <=> Kaur-16-en-18-al + [Oxidized NADPH---hemoprotein reductase] + 2 H2O (R06292, EC 1.14.14.86). Catalysed by ent-kaurene oxidase: GA3.
5. Kaur-16-en-18-al <=> Kaur-16-en-18-oic acid. Kaur-16-en-18-al + [Reduced NADPH---hemoprotein reductase] + Oxygen <=> Kaur-16-en-18-oic acid + [Oxidized NADPH---hemoprotein reductase] + H2O (R06293, EC 1.14.14.86). Catalysed by ent-kaurene oxidase: GA3.
6. Kaur-16-en-18-oic acid <=> ent-7alpha-Hydroxykaur-16-en-19-oic acid. Kaur-16-en-18-oic acid + [Reduced NADPH---hemoprotein reductase] + Oxygen <=> ent-7alpha-Hydroxykaur-16-en-19-oic acid + [Oxidized NADPH---hemoprotein reductase] + H2O (R06294, EC 1.14.14.107). Catalysed by ent-kaurenoic acid monooxygenase: 137809577, 137831988, 137831989.
7. ent-7alpha-Hydroxykaur-16-en-19-oic acid <=> Gibberellin A12 aldehyde. ent-7alpha-Hydroxykaur-16-en-19-oic acid + [Reduced NADPH---hemoprotein reductase] + Oxygen <=> Gibberellin A12 aldehyde + [Oxidized NADPH---hemoprotein reductase] + 2 H2O (R06295, EC 1.14.14.107). Catalysed by ent-kaurenoic acid monooxygenase: 137809577, 137831988, 137831989.
8. Gibberellin A12 aldehyde <=> Gibberellin A12. Gibberellin A12 aldehyde + [Reduced NADPH---hemoprotein reductase] + Oxygen <=> Gibberellin A12 + [Oxidized NADPH---hemoprotein reductase] + H2O (R06297, EC 1.14.14.107). Catalysed by ent-kaurenoic acid monooxygenase: 137809577, 137831988, 137831989.

[Gibberellin A4/A1 biosynthesis, plants, GA12/GA53 => GA4/GA1 (module M00928, complete in this genome)]
1. Gibberellin A12 <=> Gibberellin A15 open lactone. Gibberellin A12 + 2-Oxoglutarate + Oxygen <=> Gibberellin A15 open lactone + Succinate + CO2 (R06322, EC 1.14.11.12). Catalysed by gibberellin-44 dioxygenase: 137813465, 137819390, 137821483, 137823017, 137829646, 137837701.
2. Gibberellin A15 open lactone <=> Gibberellin A24. Gibberellin A15 open lactone + 2-Oxoglutarate + Oxygen <=> Gibberellin A24 + Succinate + CO2 + H2O (R06323, EC 1.14.11.12). Catalysed by gibberellin-44 dioxygenase: 137813465, 137819390, 137821483, 137823017, 137829646, 137837701.
3. Gibberellin A24 <=> Gibberellin A9. Gibberellin A24 <=> Gibberellin A9 + CO2 (R06326, EC 1.14.11.12). Catalysed by gibberellin-44 dioxygenase: 137813465, 137819390, 137821483, 137823017, 137829646, 137837701.
4. Gibberellin A9 <=> Gibberellin A4. Gibberellin A9 + 2-Oxoglutarate + Oxygen <=> Gibberellin A4 + Succinate + CO2 (R06336, EC 1.14.11.15). Catalysed by gibberellin 3beta-dioxygenase: 137813359, 137819614, 137822909, 137822910, 137835989.
5. New starting compound: Gibberellin A53 <=> Gibberellin A44 diacid. Gibberellin A53 + 2-Oxoglutarate + Oxygen <=> Gibberellin A44 diacid + Succinate + CO2 (R05097, EC 1.14.11.12). Catalysed by gibberellin-44 dioxygenase: 137813465, 137819390, 137821483, 137823017, 137829646, 137837701.
6. Gibberellin A44 diacid <=> Gibberellin A19. Gibberellin A44 diacid + 2-Oxoglutarate + Oxygen <=> Gibberellin A19 + Succinate + CO2 + H2O (R03806, EC 1.14.11.12). Catalysed by gibberellin-44 dioxygenase: 137813465, 137819390, 137821483, 137823017, 137829646, 137837701.
7. Gibberellin A19 <=> Gibberellin A20. Gibberellin A19 + 2 2-Oxoglutarate + 2 Oxygen <=> Gibberellin A20 + 3 CO2 + 2 Succinate + H2O (R03807, EC 1.14.11.12). Catalysed by gibberellin-44 dioxygenase: 137813465, 137819390, 137821483, 137823017, 137829646, 137837701.
8. Gibberellin A20 <=> Gibberellin A1. Gibberellin A20 + 2-Oxoglutarate + Oxygen <=> Gibberellin A1 + Succinate + CO2 (R03009, EC 1.14.11.15). Catalysed by gibberellin 3beta-dioxygenase: 137813359, 137819614, 137822909, 137822910, 137835989.

[Shikimate pathway, phosphoenolpyruvate + erythrose-4P => chorismate (module M00022, complete in this genome)]
1. Phosphoenolpyruvate + D-Erythrose 4-phosphate <=> 2-Dehydro-3-deoxy-D-arabino-heptonate 7-phosphate. Phosphoenolpyruvate + D-Erythrose 4-phosphate + H2O <=> 2-Dehydro-3-deoxy-D-arabino-heptonate 7-phosphate + Orthophosphate (R01826, EC 2.5.1.54). Catalysed by 3-deoxy-7-phosphoheptulonate synthase: 137821701, 137826457, 137832778.
2. 2-Dehydro-3-deoxy-D-arabino-heptonate 7-phosphate <=> 3-Dehydroquinate. 2-Dehydro-3-deoxy-D-arabino-heptonate 7-phosphate <=> 3-Dehydroquinate + Orthophosphate (R03083, EC 4.2.3.4). Catalysed by 3-dehydroquinate synthase: 137810945.
3. 3-Dehydroquinate <=> 3-Dehydroshikimate. 3-Dehydroquinate <=> 3-Dehydroshikimate + H2O (R03084, EC 4.2.1.10). Catalysed by 3-dehydroquinate dehydratase / shikimate dehydrogenase: 137806311, 137812022, 137828160.
4. 3-Dehydroshikimate <=> Shikimate. Shikimate + NADP+ <=> 3-Dehydroshikimate + NADPH + H+ (R02413, EC 1.1.1.25). Catalysed by 3-dehydroquinate dehydratase / shikimate dehydrogenase: 137806311, 137812022, 137828160.
5. Shikimate <=> Shikimate 3-phosphate. ATP + Shikimate <=> ADP + Shikimate 3-phosphate (R02412, EC 2.7.1.71). Catalysed by shikimate kinase: SK1 (137812414).
6. Shikimate 3-phosphate <=> 5-O-(1-Carboxyvinyl)-3-phosphoshikimate. Phosphoenolpyruvate + Shikimate 3-phosphate <=> Orthophosphate + 5-O-(1-Carboxyvinyl)-3-phosphoshikimate (R03460, EC 2.5.1.19). Catalysed by 3-phosphoshikimate 1-carboxyvinyltransferase: 137818193.
7. 5-O-(1-Carboxyvinyl)-3-phosphoshikimate <=> Chorismate. 5-O-(1-Carboxyvinyl)-3-phosphoshikimate <=> Chorismate + Orthophosphate (R01714, EC 4.2.3.5). Catalysed by chorismate synthase: EMB1144 (137827678).

[Castasterone biosynthesis, plants, campesterol => castasterone (module M00371, complete in this genome)]
1. Campesterol <=> 22alpha-Hydroxy-campesterol. Campesterol + Oxygen + [Reduced NADPH---hemoprotein reductase] <=> 22alpha-Hydroxy-campesterol + [Oxidized NADPH---hemoprotein reductase] + H2O (R07445, EC 1.14.14.178). Catalysed by steroid 22S-hydroxylase: 137805971, DWF4 (137810217); steroid 22S-hydroxylase: CYP724A1 (137826213).
2. 22alpha-Hydroxy-campesterol <=> (22S)-22-Hydroxycampest-4-en-3-one. 22alpha-Hydroxy-campesterol + [Reduced NADPH---hemoprotein reductase] + Oxygen <=> (22S)-22-Hydroxycampest-4-en-3-one + [Oxidized NADPH---hemoprotein reductase] + 2 H2O (R07446, EC 1.14.19.79). Catalysed by 3beta,22alpha-dihydroxysteroid 3-dehydrogenase: 137815043, CPD (137825901).
3. (22S)-22-Hydroxycampest-4-en-3-one <=> 22alpha-Hydroxy-5alpha-campestan-3-one. (22S)-22-Hydroxycampest-4-en-3-one + NADPH + H+ <=> 22alpha-Hydroxy-5alpha-campestan-3-one + NADP+ (R07447, EC 1.3.1.22). Catalysed by steroid 5-alpha-reductase: DET2 (137826476).
4. 22alpha-Hydroxy-5alpha-campestan-3-one <=> 3-Dehydro-6-deoxoteasterone. 22alpha-Hydroxy-5alpha-campestan-3-one + [Reduced NADPH---hemoprotein reductase] + Oxygen <=> 3-Dehydro-6-deoxoteasterone + [Oxidized NADPH---hemoprotein reductase] + H2O (R07791, EC 1.14.14.147). Catalysed by 3-epi-6-deoxocathasterone 23-monooxygenase: ROT3 (137808430), 137811510; 3-epi-6-deoxocathasterone 23-monooxygenase: CYP90D1 (137818295).
5. 3-Dehydro-6-deoxoteasterone => 6-Deoxotyphasterol. Reaction R07473. No gene is listed for this step.
6. 6-Deoxotyphasterol <=> 6-Deoxocastasterone. 6-Deoxotyphasterol + NADPH + H+ + Oxygen <=> 6-Deoxocastasterone + NADP+ + H2O (R07474, EC 1.14.-.-). Catalysed by typhasterol/6-deoxotyphasterol 2alpha-hydroxylase: 137819726.
7. 6-Deoxocastasterone <=> 6alpha-Hydroxycastasterone. 6-Deoxocastasterone + Oxygen + [Reduced NADPH---hemoprotein reductase] <=> 6alpha-Hydroxycastasterone + H2O + [Oxidized NADPH---hemoprotein reductase] (R07450, EC 1.14.14.179). Catalysed by brassinosteroid 6-oxygenase: 137805771, 137825481, 137837022.
8. 6alpha-Hydroxycastasterone <=> Castasterone. 6alpha-Hydroxycastasterone + Oxygen + [Reduced NADPH---hemoprotein reductase] <=> Castasterone + 2 H2O + [Oxidized NADPH---hemoprotein reductase] (R07451, EC 1.14.14.179). Catalysed by brassinosteroid 6-oxygenase: 137805771, 137825481, 137837022.

[C5 isoprenoid biosynthesis, mevalonate pathway (module M00095, complete in this genome)]
1. Acetyl-CoA <=> Acetoacetyl-CoA. 2 Acetyl-CoA <=> CoA + Acetoacetyl-CoA (R00238, EC 2.3.1.16, 2.3.1.9). Catalysed by acetyl-CoA C-acetyltransferase: 137806827, ACAT2 (137825872); acetyl-CoA acyltransferase 1: 137806109, 137830416.
2. Acetoacetyl-CoA + Acetyl-CoA <=> (S)-3-Hydroxy-3-methylglutaryl-CoA. (S)-3-Hydroxy-3-methylglutaryl-CoA + CoA <=> Acetyl-CoA + H2O + Acetoacetyl-CoA (R01978, EC 2.3.3.10). Catalysed by hydroxymethylglutaryl-CoA synthase: 137807989, 137811381, 137837695.
3. (S)-3-Hydroxy-3-methylglutaryl-CoA <=> (R)-Mevalonate. (R)-Mevalonate + CoA + 2 NADP+ <=> (S)-3-Hydroxy-3-methylglutaryl-CoA + 2 NADPH + 2 H+ (R02082, EC 1.1.1.34). Catalysed by hydroxymethylglutaryl-CoA reductase (NADPH): 137808545, 137811056, 137816906, HMG1 (137827284).
4. (R)-Mevalonate <=> (R)-5-Phosphomevalonate. ATP + (R)-Mevalonate <=> ADP + (R)-5-Phosphomevalonate (R02245, EC 2.7.1.36). Catalysed by mevalonate kinase: MK (137831707).
5. (R)-5-Phosphomevalonate <=> (R)-5-Diphosphomevalonate. ATP + (R)-5-Phosphomevalonate <=> ADP + (R)-5-Diphosphomevalonate (R03245, EC 2.7.4.2). Catalysed by phosphomevalonate kinase: 137820430.
6. (R)-5-Diphosphomevalonate <=> Isopentenyl diphosphate. ATP + (R)-5-Diphosphomevalonate <=> ADP + Orthophosphate + Isopentenyl diphosphate + CO2 (R01121, EC 4.1.1.33). Catalysed by diphosphomevalonate decarboxylase: 137830705.
7. Isopentenyl diphosphate <=> Dimethylallyl diphosphate. Reaction R01123 (137824084), as in step 8 of module M00096.

[Tryptophan biosynthesis, chorismate => tryptophan (module M00023, complete in this genome)]
1. Chorismate <=> Anthranilate. Chorismate + Ammonia <=> Anthranilate + Pyruvate + H2O (R00985, EC 4.1.3.27). Catalysed by anthranilate synthase component I: 137815062, 137815063, 137827635; anthranilate synthase component II: 137806131. Alternatively: Chorismate + L-Glutamine <=> Anthranilate + Pyruvate + L-Glutamate (R00986, EC 4.1.3.27). Catalysed by anthranilate synthase component I: 137815062, 137815063, 137827635; anthranilate synthase component II: 137806131.
2. Anthranilate <=> N-(5-Phospho-D-ribosyl)anthranilate. N-(5-Phospho-D-ribosyl)anthranilate + Diphosphate <=> Anthranilate + 5-Phospho-alpha-D-ribose 1-diphosphate (R01073, EC 2.4.2.18). Catalysed by anthranilate phosphoribosyltransferase: TRP1 (137821167).
3. N-(5-Phospho-D-ribosyl)anthranilate <=> 1-(2-Carboxyphenylamino)-1-deoxy-D-ribulose 5-phosphate (R03509, EC 5.3.1.24). Catalysed by phosphoribosylanthranilate isomerase: PAI2 (137815090).
4. 1-(2-Carboxyphenylamino)-1-deoxy-D-ribulose 5-phosphate <=> Indoleglycerol phosphate. 1-(2-Carboxyphenylamino)-1-deoxy-D-ribulose 5-phosphate <=> Indoleglycerol phosphate + CO2 + H2O (R03508, EC 4.1.1.48). Catalysed by indole-3-glycerol phosphate synthase: 137824097.
5. Indoleglycerol phosphate <=> L-Tryptophan. L-Serine + Indoleglycerol phosphate <=> L-Tryptophan + D-Glyceraldehyde 3-phosphate + H2O (R02722, EC 4.2.1.20). Catalysed by tryptophan synthase alpha chain: 137814256; tryptophan synthase beta chain: 137810406, TSB2 (137831176), 137831197; tryptophan synthase beta chain: TSBTYPE2 (137837075).

[Glyoxylate cycle (module M00012, complete in this genome)]
1. Acetyl-CoA + Oxaloacetate <=> Citrate. Citrate + CoA <=> Acetyl-CoA + H2O + Oxaloacetate (R00351, EC 2.3.3.1). Catalysed by citrate synthase: CSY3 (137831158), ATCS (137834923).
2. Citrate <=> cis-Aconitate. Citrate <=> cis-Aconitate + H2O (R01325, EC 4.2.1.3). Catalysed by aconitate hydratase: 137810928, 137811912, 137835549.
3. cis-Aconitate <=> Isocitrate. Isocitrate <=> cis-Aconitate + H2O (R01900, EC 4.2.1.3). Catalysed by aconitate hydratase: 137810928, 137811912, 137835549.
4. Isocitrate <=> Glyoxylate. Isocitrate <=> Succinate + Glyoxylate (R00479, EC 4.1.3.1). Catalysed by isocitrate/methylisocitrate lyase: 137826053, ICL (137826693).
5. Acetyl-CoA + Glyoxylate <=> (S)-Malate. (S)-Malate + CoA <=> Acetyl-CoA + H2O + Glyoxylate (R00472, EC 2.3.3.9). Catalysed by malate synthase: 137807951, 137807953.
6. (S)-Malate <=> Oxaloacetate. (S)-Malate + NAD+ <=> Oxaloacetate + NADH + H+ (R00342, EC 1.1.1.37). Catalysed by malate dehydrogenase: 137819254, 137827503; malate dehydrogenase: MDH (137807769), 137811926, MMDH1 (137825079).

[Threonine biosynthesis, aspartate => homoserine => threonine (module M00018, complete in this genome)]
1. L-Aspartate <=> 4-Phospho-L-aspartate. Reaction R00480 (137837254, 137815289, 137836180), as in step 1 of module M00527.
2. 4-Phospho-L-aspartate <=> L-Aspartate 4-semialdehyde. Reaction R02291 (137812977), as in step 2 of module M00527.
3. L-Aspartate 4-semialdehyde <=> L-Homoserine. L-Homoserine + NAD+ <=> L-Aspartate 4-semialdehyde + NADH + H+ (R01773, EC 1.1.1.3). Catalysed by bifunctional aspartokinase / homoserine dehydrogenase 1: 137815289, 137836180. Alternatively: L-Homoserine + NADP+ <=> L-Aspartate 4-semialdehyde + NADPH + H+ (R01775, EC 1.1.1.3). Catalysed by bifunctional aspartokinase / homoserine dehydrogenase 1: 137815289, 137836180.
4. L-Homoserine <=> O-Phospho-L-homoserine. ATP + L-Homoserine <=> ADP + O-Phospho-L-homoserine (R01771, EC 2.7.1.39). Catalysed by homoserine kinase: 137824188.
5. O-Phospho-L-homoserine <=> L-Threonine. O-Phospho-L-homoserine + H2O <=> L-Threonine + Orthophosphate (R01466, EC 4.2.3.1). Catalysed by threonine synthase: 137807197, 137835825.

[Flavanone biosynthesis, phenylalanine => naringenin (module M00137, complete in this genome)]
1. L-Phenylalanine <=> trans-Cinnamate. Reaction R00697 (137814458, 137814459, 137825574, 137828483, 137828852, 137828859), as in step 1 of module M00039.
2. trans-Cinnamate <=> 4-Coumarate. Reaction R02253 (137823724, 137828645, C4H), as in step 2 of module M00039.
3. 4-Coumarate <=> p-Coumaroyl-CoA. Reaction R01616 (137807343, 137807344, 4CL3, 137811190, 137811386, 137819554, 137820861, 137820862, ACOS5, 137835701, 137836109, 137837131), as in step 4 of module M00039.
4. p-Coumaroyl-CoA <=> Naringenin chalcone. p-Coumaroyl-CoA + 3 Malonyl-CoA <=> Naringenin chalcone + 4 CoA + 3 CO2 (R01613, EC 2.3.1.74). Catalysed by chalcone synthase: 137810309, 137810310, 137810311, 137810312, 137810313, 137810314, 137810317, 137810318, 137811643, 137813481, 137813483, 137813593, 137822606.
5. Naringenin chalcone <=> Naringenin. Naringenin <=> Naringenin chalcone (R02446, EC 5.5.1.6). Catalysed by chalcone isomerase: 137808030, 137812517, CHIL (137820183), 137828823, 137828824.

[Pterocarpan biosynthesis, daidzein => medicarpin (module M00942, complete in this genome)]
1. Daidzein <=> Formononetin. Daidzein + S-Adenosyl-L-methionine <=> Formononetin + S-Adenosyl-L-homocysteine (R06564, EC 2.1.1.46, 2.1.1.212). Catalysed by 2,7,4'-trihydroxyisoflavanone 4'-O-methyltransferase / isoflavone 4'-O-methyltransferase: 137805790.
2. Formononetin <=> 2'-Hydroxyformononetin. Formononetin + [Reduced NADPH---hemoprotein reductase] + Oxygen <=> 2'-Hydroxyformononetin + [Oxidized NADPH---hemoprotein reductase] + H2O (R06560, EC 1.14.14.89, 1.14.14.90). Catalysed by isoflavone/4'-methoxyisoflavone 2'-hydroxylase: 137809721, 137810075, 137810076, 137818312, 137819138, 137819366, 137822477, 137822654, 137822657, 137837234, 137837236, 137837237, 137837238.
3. 2'-Hydroxyformononetin <=> (-)-Vestitone. 2'-Hydroxyformononetin + NADPH + H+ <=> (-)-Vestitone + NADP+ (R06562, EC 1.3.1.45). Catalysed by 2'-hydroxyisoflavone reductase: 137810249, 137810250, 137810251, 137810252.
4. (-)-Vestitone <=> 7,2'-Dihydroxy-4'-methoxy-isoflavanol. (-)-Vestitone + NADPH + H+ <=> 7,2'-Dihydroxy-4'-methoxy-isoflavanol + NADP+ (R07737, EC 1.1.1.348). Catalysed by vestitone reductase: 137825624, 137825760.
5. 7,2'-Dihydroxy-4'-methoxy-isoflavanol <=> Medicarpin. 7,2'-Dihydroxy-4'-methoxy-isoflavanol <=> Medicarpin + H2O (R07738, EC 4.2.1.139). Catalysed by pterocarpan synthase: 137814164.

[Abscisic acid biosynthesis, plants, 9'-cis-neoxanthin/9-cis-violaxanthin => abscisic acid (module M00372, complete in this genome)]
1. 9'-cis-Neoxanthin <=> Xanthoxin. 9'-cis-Neoxanthin + Oxygen <=> Xanthoxin + C25-Allenic-apo-aldehyde (R06952, EC 1.13.11.51). Catalysed by 9-cis-epoxycarotenoid dioxygenase: NCED4 (137811076), 137830056, NCED3 (137834999).
2. New starting compound: 9-cis-Violaxanthin <=> Xanthoxin. 9-cis-Violaxanthin + Oxygen <=> Xanthoxin + C25-Epoxy-apo-aldehyde (R06953, EC 1.13.11.51). Catalysed by 9-cis-epoxycarotenoid dioxygenase: NCED4, 137830056, NCED3.
3. Xanthoxin <=> Abscisic aldehyde. Xanthoxin + NAD+ <=> Abscisic aldehyde + NADH + H+ (R06954, EC 1.1.1.288). Catalysed by xanthoxin dehydrogenase: 137834822, 137834831.
4. Abscisic aldehyde <=> Abscisate. Abscisic aldehyde + H2O + Oxygen <=> Abscisate + Hydrogen peroxide (R06957, EC 1.2.3.14). Catalysed by abscisic-aldehyde oxidase: 137823412, 137823413.

[Leucine biosynthesis, 2-oxoisovalerate => 2-oxoisocaproate (module M00432, complete in this genome)]
1. 3-Methyl-2-oxobutanoic acid + Acetyl-CoA <=> alpha-Isopropylmalate. alpha-Isopropylmalate + CoA <=> Acetyl-CoA + 3-Methyl-2-oxobutanoic acid + H2O (R01213, EC 2.3.3.13). Catalysed by 2-isopropylmalate synthase: 137813799, 137813831, 137813832, 137813946, 137826727, 137828319.
2. alpha-Isopropylmalate <=> (2R,3S)-3-Isopropylmalate. alpha-Isopropylmalate <=> 2-Isopropylmaleate + H2O (R03968, EC 4.2.1.33). Catalysed by 3-isopropylmalate/(R)-2-methylmalate dehydratase large subunit: IIL1 (137830373); 3-isopropylmalate/(R)-2-methylmalate dehydratase small subunit: 137818118. Then: (2R,3S)-3-Isopropylmalate <=> 2-Isopropylmaleate + H2O (R04001, EC 4.2.1.33). Catalysed by 3-isopropylmalate/(R)-2-methylmalate dehydratase large subunit: IIL1; 3-isopropylmalate/(R)-2-methylmalate dehydratase small subunit: 137818118.
3. (2R,3S)-3-Isopropylmalate => 4-Methyl-2-oxopentanoate. (2R,3S)-3-Isopropylmalate + NAD+ <=> (2S)-2-Isopropyl-3-oxosuccinate + NADH + H+ (R04426, EC 1.1.1.85). Catalysed by 3-isopropylmalate dehydrogenase: 137836073. Then: 4-Methyl-2-oxopentanoate + CO2 <=> (2S)-2-Isopropyl-3-oxosuccinate (R01652). Non-enzymatic.

[Isoflavone biosynthesis, liquiritigenin/naringenin => daidzein/genistein (module M00941, complete in this genome)]
1. Liquiritigenin <=> 2,7,4'-Trihydroxyisoflavanone. Liquiritigenin + Oxygen + [Reduced NADPH---hemoprotein reductase] <=> 2,7,4'-Trihydroxyisoflavanone + H2O + [Oxidized NADPH---hemoprotein reductase] (R07777, EC 1.14.14.87). Catalysed by 2-hydroxyisoflavanone synthase: 137806462, 137806464, 137806465, 137806654.
2. 2,7,4'-Trihydroxyisoflavanone <=> Daidzein. 2,7,4'-Trihydroxyisoflavanone <=> Daidzein + H2O (R07317, EC 4.2.1.105). Catalysed by 2-hydroxyisoflavanone dehydratase: 137810400, 137828747.
3. New starting compound: Naringenin <=> 2-Hydroxy-2,3-dihydrogenistein. Naringenin + Oxygen + [Reduced NADPH---hemoprotein reductase] <=> 2-Hydroxy-2,3-dihydrogenistein + H2O + [Oxidized NADPH---hemoprotein reductase] (R07778, EC 1.14.14.87). Catalysed by 2-hydroxyisoflavanone synthase: 137806462, 137806464, 137806465, 137806654.
4. 2-Hydroxy-2,3-dihydrogenistein <=> Genistein. 2-Hydroxy-2,3-dihydrogenistein <=> Genistein + H2O (R06793, EC 4.2.1.105). Catalysed by 2-hydroxyisoflavanone dehydratase: 137810400, 137828747.

[Lutein biosynthesis, plants, lycopene => lutein (module M01040, complete in this genome)]
1. Lycopene <=> delta-Carotene (R06963, EC 5.5.1.18). Catalysed by lycopene epsilon-cyclase: LUT2 (137820213).
2. delta-Carotene <=> alpha-Carotene (R06962, EC 5.5.1.19). Catalysed by lycopene beta-cyclase: LYC (137813973).
3. alpha-Carotene <=> Zeinoxanthin. alpha-Carotene + 2 Reduced ferredoxin + H+ + Oxygen <=> Zeinoxanthin + 2 Oxidized ferredoxin + H2O (R07530, EC 1.14.15.24, 1.14.-.-). Catalysed by beta-carotene 3-hydroxylase: 137829526, 137837585; beta-ring hydroxylase: CYP97A3 (137826824).
4. Zeinoxanthin <=> Lutein. Zeinoxanthin + [Reduced NADPH---hemoprotein reductase] + Oxygen <=> Lutein + [Oxidized NADPH---hemoprotein reductase] + H2O (R07531, EC 1.14.14.158). Catalysed by carotenoid epsilon hydroxylase: LUT1 (137830323).

[Xanthophyll cycle (module M01046, complete in this genome)]
1. Violaxanthin <=> Antheraxanthin. Violaxanthin + Ascorbate <=> Antheraxanthin + Dehydroascorbate + H2O (R07178, EC 1.23.5.1). Catalysed by violaxanthin de-epoxidase: NPQ1 (137831855).
2. Antheraxanthin <=> Zeaxanthin. Antheraxanthin + Ascorbate <=> Zeaxanthin + Dehydroascorbate + H2O (R07179, EC 1.23.5.1). Catalysed by violaxanthin de-epoxidase: NPQ1.
3. Zeaxanthin <=> Antheraxanthin. Zeaxanthin + 2 Reduced ferredoxin + 2 H+ + Oxygen <=> Antheraxanthin + 2 Oxidized ferredoxin + H2O (R06946, EC 1.14.15.21). Catalysed by zeaxanthin epoxidase: 137808300, 137810121, 137839330.
4. Antheraxanthin <=> Violaxanthin. Antheraxanthin + 2 Reduced ferredoxin + 2 H+ + Oxygen <=> Violaxanthin + 2 Oxidized ferredoxin + H2O (R06947, EC 1.14.15.21). Catalysed by zeaxanthin epoxidase: 137808300, 137810121, 137839330.

[Zeaxanthin biosynthesis, lycopene => beta-carotene => zeaxanthin (module M01045, complete in this genome)]
1. Lycopene <=> gamma-Carotene (R05341, EC 5.5.1.19). Catalysed by lycopene beta-cyclase: LYC.
